# Biosynthesis of secondary metabolites - Rhodoferax sp. GW822-FHT02A01
KEGG pathway rhog01110
Organism: Rhodoferax sp. GW822-FHT02A01 (Prokaryotes > Bacteria > Betaproteobacteria > Rhodoferax)
Derived from the reference map by orthology, which does not show that the pathway is active here.
Only part of this genome's gene assignments is listed here.
Class: Pathway map

## Reactions
- Pyruvate <=> (S)-2-Acetolactate. (S)-2-Acetolactate + CO2 <=> 2 Pyruvate (R00226, EC 2.2.1.6). Catalysed by acetolactate synthase I/II/III large subunit: AAGF34_18965; acetolactate synthase I/III small subunit: ilvN (AAGF34_18970).
- 2-Oxobutanoate <=> (S)-2-Aceto-2-hydroxybutanoate. Pyruvate + 2-Oxobutanoate <=> (S)-2-Aceto-2-hydroxybutanoate + CO2 (R08648, EC 2.2.1.6). Catalysed by acetolactate synthase I/II/III large subunit: AAGF34_18965; acetolactate synthase I/III small subunit: ilvN.
- 3-(Imidazol-4-yl)-2-oxopropyl phosphate <=> L-Histidinol phosphate. L-Histidinol phosphate + 2-Oxoglutarate <=> 3-(Imidazol-4-yl)-2-oxopropyl phosphate + L-Glutamate (R03243, EC 2.6.1.9). Catalysed by histidinol-phosphate aminotransferase: hisC (AAGF34_01100), hisC (AAGF34_11740).
- L-Histidinol <=> L-Histidinal. L-Histidinol + NAD+ <=> L-Histidinal + NADH + H+ (R03012, EC 1.1.1.23). Catalysed by histidinol dehydrogenase: hisD (AAGF34_01110).
- L-Histidinal <=> L-Histidine. L-Histidinal + H2O + NAD+ <=> L-Histidine + NADH + H+ (R01163, EC 1.1.1.23). Catalysed by histidinol dehydrogenase: hisD.
- L-Glutamate <=> L-Glutamyl-tRNA(Glu). tRNA(Glu) + L-Glutamate + ATP <=> L-Glutamyl-tRNA(Glu) + Diphosphate + AMP (R05578, EC 6.1.1.17). Catalysed by glutamyl-tRNA synthetase: gltX (AAGF34_24965).
- L-Glutamyl-tRNA(Glu) <=> (S)-4-Amino-5-oxopentanoate. L-Glutamyl-tRNA(Glu) + NADPH + H+ <=> (S)-4-Amino-5-oxopentanoate + tRNA(Glu) + NADP+ (R04109, EC 1.2.1.70). Catalysed by glutamyl-tRNA reductase: hemA (AAGF34_00525).
- Uroporphyrinogen III <=> Coproporphyrinogen III. Uroporphyrinogen III <=> Coproporphyrinogen III + 4 CO2 (R03197, EC 4.1.1.37). Catalysed by uroporphyrinogen decarboxylase: hemE (AAGF34_02415).
- Glycine <=> Ammonia. Glycine + Tetrahydrofolate + NAD+ <=> 5,10-Methylenetetrahydrofolate + Ammonia + CO2 + NADH + H+ (R01221, EC 1.4.1.27). Catalysed by dihydrolipoyl dehydrogenase: lpdA (AAGF34_19720), lpdA (AAGF34_19850); glycine cleavage system T protein (aminomethyltransferase): gcvT (AAGF34_17675).
- GTP <=> 2,5-Diamino-6-(5-phospho-D-ribosylamino)pyrimidin-4(3H)-one. GTP + 4 H2O <=> Formate + 2,5-Diamino-6-(5-phospho-D-ribosylamino)pyrimidin-4(3H)-one + 2 Orthophosphate (R00425, EC 3.5.4.25). Catalysed by 3,4-dihydroxy 2-butanone 4-phosphate synthase / GTP cyclohydrolase II: ribBA (AAGF34_14840), ribBA (AAGF34_22355).
- D-Ribulose 5-phosphate <=> L-3,4-Dihydroxybutan-2-one 4-phosphate. D-Ribulose 5-phosphate <=> L-3,4-Dihydroxybutan-2-one 4-phosphate + Formate (R07281, EC 4.1.99.12). Catalysed by 3,4-dihydroxy 2-butanone 4-phosphate synthase / GTP cyclohydrolase II: ribBA.
- Anthraniloyl-CoA <=> 2-Methylquinolin-4-ol. Anthraniloyl-CoA + 2 Malonyl-CoA <=> 2-Methylquinolin-4-ol + 3 CO2 + 3 CoA (R12049, EC 2.3.1.-). Catalysed by acyl carrier protein: acpP (AAGF34_16865).
- L-Methionine <=> S-Adenosyl-L-methionine. Orthophosphate + Diphosphate + S-Adenosyl-L-methionine <=> ATP + L-Methionine + H2O (R00177, EC 2.5.1.6). Catalysed by S-adenosylmethionine synthetase: metK (AAGF34_01290).
- (2S,4S)-4-Hydroxy-2,3,4,5-tetrahydrodipicolinate <=> 2,3,4,5-Tetrahydrodipicolinate. 2,3,4,5-Tetrahydrodipicolinate + NAD+ + H2O <=> (2S,4S)-4-Hydroxy-2,3,4,5-tetrahydrodipicolinate + NADH + H+ (R04198, EC 1.17.1.8). Catalysed by 4-hydroxy-tetrahydrodipicolinate reductase: dapB (AAGF34_09630).
- (2S,4S)-4-Hydroxy-2,3,4,5-tetrahydrodipicolinate <=> 2,3,4,5-Tetrahydrodipicolinate. 2,3,4,5-Tetrahydrodipicolinate + NADP+ + H2O <=> (2S,4S)-4-Hydroxy-2,3,4,5-tetrahydrodipicolinate + NADPH + H+ (R04199, EC 1.17.1.8). Catalysed by 4-hydroxy-tetrahydrodipicolinate reductase: dapB.
- 2-Dehydro-3-deoxy-D-arabino-heptonate 7-phosphate <=> 3-Dehydroquinate. 2-Dehydro-3-deoxy-D-arabino-heptonate 7-phosphate <=> 3-Dehydroquinate + Orthophosphate (R03083, EC 4.2.3.4). Catalysed by 3-dehydroquinate synthase: aroB (AAGF34_01210).
- Citrate <=> cis-Aconitate. Citrate <=> cis-Aconitate + H2O (R01325, EC 4.2.1.3). Catalysed by aconitate hydratase 2 / 2-methylisocitrate dehydratase: acnB (AAGF34_17070).
- cis-Aconitate <=> Isocitrate. Isocitrate <=> cis-Aconitate + H2O (R01900, EC 4.2.1.3). Catalysed by aconitate hydratase 2 / 2-methylisocitrate dehydratase: acnB.
- Isocitrate <=> Glyoxylate. Isocitrate <=> Succinate + Glyoxylate (R00479, EC 4.1.3.1). Catalysed by isocitrate/methylisocitrate lyase: aceA (AAGF34_21635).
- L-Glutamine <=> Carbamoyl phosphate. 2 ATP + L-Glutamine + HCO3- + H2O <=> 2 ADP + Orthophosphate + L-Glutamate + Carbamoyl phosphate (R00575, EC 6.3.5.5). Catalysed by carbamoyl-phosphate synthase large subunit: carB (AAGF34_17860).
- L-Citrulline <=> N-(L-Arginino)succinate. ATP + L-Citrulline + L-Aspartate <=> AMP + Diphosphate + N-(L-Arginino)succinate (R01954, EC 6.3.4.5). Catalysed by argininosuccinate synthase: argG (AAGF34_25005).
- L-Aspartate <=> beta-Alanine. L-Aspartate <=> beta-Alanine + CO2 (R00489, EC 4.1.1.11). Catalysed by aspartate 1-decarboxylase: panD (AAGF34_09975).
- Phenylpyruvate <=> L-Phenylalanine. L-Phenylalanine + 2-Oxoglutarate <=> Phenylpyruvate + L-Glutamate (R00694, EC 2.6.1.9). Catalysed by histidinol-phosphate aminotransferase: hisC.
- alpha-Isopropylmalate <=> 2-Isopropylmaleate. alpha-Isopropylmalate <=> 2-Isopropylmaleate + H2O (R03968, EC 4.2.1.33). Catalysed by 3-isopropylmalate/(R)-2-methylmalate dehydratase small subunit: leuD (AAGF34_17005).
- (2R,3S)-3-Isopropylmalate <=> 2-Isopropylmaleate. (2R,3S)-3-Isopropylmalate <=> 2-Isopropylmaleate + H2O (R04001, EC 4.2.1.33). Catalysed by 3-isopropylmalate/(R)-2-methylmalate dehydratase small subunit: leuD.
- (2R,3S)-3-Isopropylmalate <=> (2S)-2-Isopropyl-3-oxosuccinate. (2R,3S)-3-Isopropylmalate + NAD+ <=> (2S)-2-Isopropyl-3-oxosuccinate + NADH + H+ (R04426, EC 1.1.1.85). Catalysed by 3-isopropylmalate dehydrogenase: leuB (AAGF34_16995).
- O-Acetyl-L-serine + Hydrogen sulfide <=> L-Cysteine. O-Acetyl-L-serine + Hydrogen sulfide <=> L-Cysteine + Acetate (R00897, EC 2.5.1.47). Catalysed by cysteine synthase: cysK (AAGF34_11155).
- L-Glutamate + L-Cysteine => gamma-L-Glutamyl-L-cysteine. ATP + L-Glutamate + L-Cysteine <=> ADP + Orthophosphate + gamma-L-Glutamyl-L-cysteine (R00894, EC 6.3.2.2). Catalysed by glutamate---cysteine ligase: gshA (AAGF34_09665), gshA (AAGF34_24080).
- Acetyl-CoA <=> Malonyl-CoA. ATP + Acetyl-CoA + HCO3- <=> ADP + Orthophosphate + Malonyl-CoA (R00742, EC 6.4.1.2). Catalysed by acetyl-CoA carboxylase, biotin carboxylase subunit: accC (AAGF34_11450); acetyl-CoA carboxylase carboxyl transferase subunit beta: accD (AAGF34_16960).
- Acetaldehyde <=> Acetate. Acetaldehyde + NADP+ + H2O <=> Acetate + NADPH + H+ (R00711, EC 1.2.1.-). Catalysed by aldehyde dehydrogenase: AAGF34_13170.
- Malonyl-CoA <=> Dodecanoyl-[acyl-carrier protein]. Malonyl-CoA + Acetyl-CoA <=> Dodecanoyl-[acyl-carrier protein] (R11671). Catalysed by enoyl-[acyl-carrier protein] reductase I: fabI (AAGF34_20815).
- Pyruvate <=> Acetyl-CoA. Pyruvate + CoA + NAD+ <=> Acetyl-CoA + CO2 + NADH + H+ (R00209, EC 1.2.1.104). Catalysed by pyruvate dehydrogenase E1 component: aceE (AAGF34_19710); dihydrolipoyl dehydrogenase: lpdA.
- L-Tyrosine <=> 3-(4-Hydroxyphenyl)pyruvate. L-Tyrosine + 2-Oxoglutarate <=> 3-(4-Hydroxyphenyl)pyruvate + L-Glutamate (R00734, EC 2.6.1.9). Catalysed by histidinol-phosphate aminotransferase: hisC.
- 2-Oxoglutarate <=> Succinyl-CoA. 2-Oxoglutarate + CoA + NAD+ <=> Succinyl-CoA + CO2 + NADH + H+ (R08549, EC 1.2.1.105). Catalysed by dihydrolipoyl dehydrogenase: lpdA; 2-oxoglutarate dehydrogenase E2 component (dihydrolipoamide succinyltransferase): odhB (AAGF34_19845).
- N-Acetyl-L-glutamate <=> N-Acetyl-L-glutamate 5-phosphate. ATP + N-Acetyl-L-glutamate <=> ADP + N-Acetyl-L-glutamate 5-phosphate (R02649, EC 2.7.2.8). Catalysed by acetylglutamate kinase: argB (AAGF34_11010).
- Uroporphyrinogen I <=> Coproporphyrinogen I. Uroporphyrinogen I <=> Coproporphyrinogen I + 4 CO2 (R04972, EC 4.1.1.37). Catalysed by uroporphyrinogen decarboxylase: hemE.
- L-Serine <=> Pyruvate. L-Serine <=> Pyruvate + Ammonia (R00220, EC 4.3.1.19). Catalysed by threonine dehydratase: ilvA (AAGF34_13990).
- L-Cystathionine <=> L-Homocysteine. L-Cystathionine + H2O <=> L-Homocysteine + Ammonia + Pyruvate (R01286, EC 4.4.1.13). Catalysed by cysteine-S-conjugate beta-lyase: AAGF34_19985.
- L-Homocysteine <=> L-Methionine. S-Methyl-L-methionine + L-Homocysteine <=> 2 L-Methionine (R11063, EC 2.1.1.10). Catalysed by homocysteine S-methyltransferase: mmuM (AAGF34_09775).
- 2-Phospho-D-glycerate <=> 3-Phospho-D-glycerate (R01518, EC 5.4.2.11). Catalysed by 2,3-bisphosphoglycerate-dependent phosphoglycerate mutase: gpmA (AAGF34_00395).
- Ammonia <=> L-Glutamine. L-Glutamine + H2O <=> L-Glutamate + Ammonia (R00256, EC 3.5.1.2, 6.3.5.5). Catalysed by glutaminase: glsA (AAGF34_07945); carbamoyl-phosphate synthase large subunit: carB.
- ADP <=> ATP. ATP + NDP <=> ADP + Nucleoside triphosphate (R00331, EC 2.7.4.6). Catalysed by nucleoside-diphosphate kinase: ndk (AAGF34_19900).
- D-Glyceraldehyde 3-phosphate <=> Glycerone phosphate (R01015, EC 5.3.1.1). Catalysed by triosephosphate isomerase (TIM): tpiA (AAGF34_23790).
- D-Glyceraldehyde 3-phosphate <=> 3-Phospho-D-glyceroyl phosphate. D-Glyceraldehyde 3-phosphate + Orthophosphate + NAD+ <=> 3-Phospho-D-glyceroyl phosphate + NADH + H+ (R01061, EC 1.2.1.12). Catalysed by glyceraldehyde 3-phosphate dehydrogenase (phosphorylating): gap (AAGF34_08975).
- 2-Oxoadipate <=> Glutaryl-CoA. 2-Oxoadipate + CoA + NAD+ <=> Glutaryl-CoA + CO2 + NADH + H+ (R01933, EC 1.2.1.-). Catalysed by dihydrolipoyl dehydrogenase: lpdA; 2-oxoglutarate dehydrogenase E2 component (dihydrolipoamide succinyltransferase): odhB.
- beta-D-Glucose 6-phosphate <=> D-Glucono-1,5-lactone 6-phosphate. beta-D-Glucose 6-phosphate + NADP+ <=> D-Glucono-1,5-lactone 6-phosphate + NADPH + H+ (R02736, EC 1.1.1.363, 1.1.1.49). Catalysed by glucose-6-phosphate 1-dehydrogenase: zwf (AAGF34_11330).
- beta-D-Glucose 6-phosphate <=> D-Glucono-1,5-lactone 6-phosphate. beta-D-Glucose 6-phosphate + NAD+ <=> D-Glucono-1,5-lactone 6-phosphate + NADH + H+ (R10907, EC 1.1.1.363). Catalysed by glucose-6-phosphate 1-dehydrogenase: zwf.
- Starch <=> D-Glucose 1-phosphate. Starch + Orthophosphate <=> Amylose + D-Glucose 1-phosphate (R02111, EC 2.4.1.1). Catalysed by 4-alpha-glucanotransferase: malQ (AAGF34_01495).
- Succinate <=> Succinyl-CoA. ATP + Succinate + CoA <=> ADP + Orthophosphate + Succinyl-CoA (R00405, EC 6.2.1.5). Catalysed by succinyl-CoA synthetase alpha subunit: sucD (AAGF34_05735), sucD (AAGF34_09105); succinyl-CoA synthetase beta subunit: sucC (AAGF34_05730), sucC (AAGF34_09100).
- L-Threonine <=> 2-Oxobutanoate. L-Threonine <=> 2-Oxobutanoate + Ammonia (R00996, EC 4.3.1.19). Catalysed by threonine dehydratase: ilvA.
- IMP <=> 1-(5'-Phosphoribosyl)-5-formamido-4-imidazolecarboxamide. IMP + H2O <=> 1-(5'-Phosphoribosyl)-5-formamido-4-imidazolecarboxamide (R01127, EC 3.5.4.10). Catalysed by phosphoribosylaminoimidazolecarboxamide formyltransferase / IMP cyclohydrolase: purH (AAGF34_11650).
- Sulfate <=> Adenylyl sulfate. ATP + Sulfate <=> Diphosphate + Adenylyl sulfate (R00529, EC 2.7.7.4). Catalysed by sulfate adenylyltransferase subunit 2: cysD (AAGF34_20605).
- 5'-Phosphoribosyl-N-formylglycinamide <=> 2-(Formamido)-N1-(5'-phosphoribosyl)acetamidine. ATP + 5'-Phosphoribosyl-N-formylglycinamide + L-Glutamine + H2O <=> ADP + Orthophosphate + 2-(Formamido)-N1-(5'-phosphoribosyl)acetamidine + L-Glutamate (R04463, EC 6.3.5.3). Catalysed by phosphoribosylformylglycinamidine synthase: purL (AAGF34_21080).
- 2-(Formamido)-N1-(5'-phosphoribosyl)acetamidine <=> Aminoimidazole ribotide. ATP + 2-(Formamido)-N1-(5'-phosphoribosyl)acetamidine <=> ADP + Orthophosphate + Aminoimidazole ribotide (R04208, EC 6.3.3.1). Catalysed by phosphoribosylformylglycinamidine cyclo-ligase: purM (AAGF34_23120).
- 1-(5'-Phosphoribosyl)-5-amino-4-imidazolecarboxamide <=> 1-(5'-Phosphoribosyl)-5-formamido-4-imidazolecarboxamide. 10-Formyltetrahydrofolate + 1-(5'-Phosphoribosyl)-5-amino-4-imidazolecarboxamide <=> Tetrahydrofolate + 1-(5'-Phosphoribosyl)-5-formamido-4-imidazolecarboxamide (R04560, EC 2.1.2.3). Catalysed by phosphoribosylaminoimidazolecarboxamide formyltransferase / IMP cyclohydrolase: purH.
- Enzyme N6-(dihydrolipoyl)lysine + NAD+ <=> Enzyme N6-(lipoyl)lysine + NADH + H+ (R07618, EC 1.8.1.4). Catalysed by dihydrolipoyl dehydrogenase: lpdA.
